173675.0 (lanl/friendlyNets), a genome-scale metabolic model of Sphingopyxis witflariensis: subsystems with one or two reactions
The model file names no subsystems; reactions are grouped by the subsystem or pathway that their identifiers have in BiGG, VMH, KEGG or MetaCyc, so a group may be only a fragment of its pathway.

1. 2,3-dihydro-2,3-dihydroxybenzoate:NAD+ oxidoreductase, EC 1.3.1.28
   NAD + 2,3-Dihydroxy-2,3-dihydrobenzoate → NADH + 2,3-Dihydroxybenzoate + H+  (cytosol)
   Genes: WP_088471117.1
Subsystem: Biosynthesis of siderophore group nonribosomal peptides

1. Cyclohexanone,NADPH:oxygen oxidoreductase (6-hydroxylating 1,2-lactonizing), EC 1.14.13.22
   Cyclohexanone + NADPH + O2 + H+ → 2-Oxepanone + H2O + NADP  (cytosol)
   Genes: WP_158213624.1 or WP_088474099.1 or WP_088473927.1
Subsystem: Caprolactam degradation

1. sn-glycerol 3-phosphate:ubiquinone-8 oxidoreductase, EC 1.1.5.3, 1.1.99.5
   Glycerol-3-phosphate + Ubiquinone-8 → Glycerone-phosphate + Ubiquinol-8  (cytosol)
   Genes: WP_088473418.1
2. anaerobic glycerol-3-phosphate dehydrogenase, EC 1.1.5.3, 1.1.99.5
   Glycerol-3-phosphate + 2-Demethylmenaquinone 8 → Glycerone-phosphate + 2-Demethylmenaquinol 8  (cytosol)
   Genes: WP_088473418.1
Subsystem: glycerol-3-phosphate to cytochrome bo oxidase electron transfer

1. diphosphate phosphohydrolase, EC 3.6.1.1
   H2O + PPi → 2 Phosphate + H+  (cytosol)
   Genes: WP_088473750.1
Subsystem: (aminomethyl)phosphonate degradation

1. glutarate-semialdehyde:NAD+ oxidoreductase, EC 1.2.1.20
   5-Oxopentanoate + H2O + NAD → Glutarate + NADH + 2 H+  (cytosol)
   Genes: WP_088473837.1
2. 6-Amino-2-oxohexanoate cyclation
   2-Oxo-6-aminocaproate → delta1-Piperideine-2-carboxylate + H2O + H+  (cytosol)
Subsystem: Lysine degradation

1. 2-deoxy-D-gluconate 3-dehydrogenase, EC 1.1.1.125
   2-Deoxy-D-gluconate + NAD ⇌ 3-Dehydro-2-deoxy-D-gluconate + NADH + H+  (cytosol)
   Genes: WP_088471779.1
Subsystem: 2-deoxy-D-glucose 6-phosphate degradation

1. 1D-myo-Inositol 1-phosphate phosphohydrolase, EC 3.1.3.25
   Inositol 1-phosphate + H2O → L-Inositol + Phosphate  (cytosol)
   Genes: WP_174688461.1
2. 1D-myo-Inositol 4-phosphate phosphohydrolase, EC 3.1.3.25
   Inositol 4-phosphate + H2O → Phosphate + L-Inositol  (cytosol)
   Genes: WP_174688461.1
Subsystem: Inositol phosphate metabolism

1. lauroyl-CoA hydrolase, EC 3.1.2.2
   Lauroyl-CoA + H2O → CoA + H+ + ddca  (cytosol)
   Genes: WP_237245822.1
Subsystem: sporopollenin precursors biosynthesis

1. (5-Glutamyl)-peptide:amino-acid 5-glutamyltransferase, EC 2.3.2.2
   L-3-Cyanoalanine + L-Glutamate ⇌ gamma-Glutamyl-beta-cyanoalanine + H2O  (cytosol)
   Genes: WP_088473007.1
Subsystem: Cyanoamino acid metabolism

1. L-Aspartate-4-semialdehyde hydro-lyase (adding pyruvate and cyclizing), EC 4.2.1.52
   L-Aspartate4-semialdehyde + Pyruvate → Dihydrodipicolinate + 2 H2O + H+  (cytosol)
   Genes: WP_088474338.1
Subsystem: L-lysine biosynthesis I

1. acyl-CoA:sn-glycerol-3-phosphate 1-O-acyltransferase, EC 2.3.1.15
   Glycerol-3-phosphate + strcoa → CoA + 1-octadecanoyl-sn-glycerol 3-phosphate  (cytosol)
   Genes: WP_088473413.1
Subsystem: superpathway of phospholipid biosynthesis I (bacteria)

1. Sedoheptulose 1,7-bisphosphate D-glyceraldehyde-3-phosphate-lyase, EC 4.1.2.-, 4.1.2.13
   Sedoheptulose 1,7-bisphosphate ⇌ D-Erythrose4-phosphate + Glycerone-phosphate  (cytosol)
   Genes: WP_174688462.1
2. D-Fructose 6-phosphate:D-glyceraldehyde-3-phosphate glycolaldehyde transferase, EC 2.2.1.1
   D-fructose-6-phosphate + Glyceraldehyde3-phosphate ⇌ D-Xylulose5-phosphate + D-Erythrose4-phosphate  (cytosol)
   Genes: WP_088470745.1
Subsystem: Carbon fixation in photosynthetic organisms

1. Acylamide aminohydrolase, EC 3.5.1.4
   Benzamide + H2O → Benzoate + NH3  (cytosol)
   Genes: WP_088473265.1
2. 4-Nitrophenyl phosphate phosphohydrolase, EC 3.1.3.1, 3.1.3.2, 3.1.3.41
   4-Nitrophenyl phosphate + H2O → PNP + Phosphate  (cytosol)
   Genes: WP_088472315.1
Subsystem: Aminobenzoate degradation

1. D-glucose transport in via proton symport
   D-Glucose [extracellular space] + H+ [extracellular space] ⇌ D-Glucose [cytosol] + H+ [cytosol]
   Genes: WP_088471509.1
Subsystem: 1,3-propanediol biosynthesis (engineered)

1. Superoxide:superoxide oxidoreductase, EC 1.15.1.1
   O2 + H2O2 → 2 O2- + 2 H+  (cytosol)
   Genes: WP_088473494.1 or WP_237245829.1
Subsystem: superoxide radicals degradation

1. UDPglucose 4-epimerase, EC 5.1.3.2
   UDP-glucose ⇌ UDP-galactose  (cytosol)
   Genes: WP_088471001.1
Subsystem: Galactose metabolism

1. Farnesyl diphosphate:Isopentenyl diphosphate farnesyl cistransferase, EC 2.5.1.-
   Isopentenyldiphosphate + Farnesyldiphosphate → trans,trans,cis-Geranylgeranyl diphosphate + PPi + H+  (cytosol)
   Genes: WP_088473257.1
Subsystem: rubber biosynthesis

1. S-(hydroxymethyl)glutathione:NADP+ oxidoreductase, EC 1.1.1.284
   NADP + S-(Hydroxymethyl)glutathione ⇌ NADPH + H+ + S-Formylglutathione  (cytosol)
   Genes: WP_088473492.1
Subsystem: formaldehyde oxidation II (glutathione-dependent)

1. rxn11040, EC 1.1.1.343, 1.1.1.44
   NAD + 6-Phospho-D-gluconate → NADH + CO2 + D-Ribulose5-phosphate  (cytosol)
   Genes: WP_088472241.1
Subsystem: heterolactic fermentation

1. F(1)-ATPase, EC 3.6.3.14, 7.1.2.2
   ADP [cytosol] + Phosphate [cytosol] + 4 H+ [extracellular space] ⇌ H2O [cytosol] + ATP [cytosol] + 3 H+ [cytosol]
   Genes: WP_088471121.1 or (WP_088474009.1 and WP_088474006.1 and WP_088471122.1 and WP_088474007.1 and WP_088474005.1 and WP_088474008.1) or WP_088471120.1 or WP_088471119.1 or WP_003044110.1
2. coupling factors (F0, F1 and CF1), EC 3.6.3.14, 7.1.2.2
   ADP [cytosol] + Phosphate [cytosol] + 4 H+ [extracellular space] → H2O [cytosol] + ATP [cytosol] + 3 H+ [cytosol]
Subsystem: ATP biosynthesis

1. 3-hydroxy-3-(4-methylpent-3-en-1-yl)glutaryl-CoA acetate-lyase (7-methyl-3-oxooct-6-enoyl-CoA-forming), EC 4.1.3.26, 4.1.3.4
   3-Hydroxy-3-(4-methylpent-3-en-1-yl)glutaryl-CoA ⇌ 7-Methyl-3-oxo-6-octenoyl-CoA + Acetate  (cytosol)
   Genes: WP_088471166.1
Subsystem: Geraniol degradation

1. 4-fumarylacetoacetate fumarylhydrolase, EC 3.7.1.2
   Acetoacetate + H+ + Fumarate ⇌ Fumarylacetoacetate + H2O  (cytosol)
   Genes: WP_088472382.1 or WP_088471331.1 or WP_088470975.1
Subsystem: Tyrosine metabolism

1. S-adenosyl-L-methionine:uroporphyrinogen-III C-methyltransferase, EC 2.1.1.107
   S-Adenosyl-L-methionine + UroporphyrinogenIII ⇌ Precorrin 1 + S-Adenosyl-homocysteine + H+  (cytosol)
   Genes: WP_088474309.1 or WP_088472465.1 or WP_088473974.1
2. S-adenosyl-L-methionine:precorrin-1 C-methyltransferase, EC 2.1.1.107
   S-Adenosyl-L-methionine + Precorrin 1 ⇌ S-Adenosyl-homocysteine + Precorrin 2  (cytosol)
   Genes: WP_088474309.1 or WP_088472465.1 or WP_088473974.1
Subsystem: adenosylcobalamin biosynthesis II (aerobic)

1. alanine racemase, EC 5.1.1.1
   L-Alanine ⇌ D-Alanine  (cytosol)
   Genes: WP_088471216.1 or WP_201791900.1
2. D-AlanineD-Alanine ligase (ADP-forming), EC 6.3.2.4
   ATP + 2 D-Alanine → ADP + Phosphate + H+ + Ala-Ala  (cytosol)
   Genes: WP_088471607.1
Subsystem: D-Alanine metabolism

1. Propionyladenylate:CoA propionyltransferase, EC 6.2.1.1, 6.2.1.17
   Propionyladenylate + CoA → AMP + H+ + Propionyl-CoA  (cytosol)
   Genes: WP_237246003.1 or WP_088470989.1
2. Propane-1,3-diol:NAD+ 1-oxidoreductase, EC 1.1.1.1, 1.1.1.202
   Propanal + NADH + H+ ⇌ Optal + NAD  (cytosol)
   Genes: WP_054586694.1 or WP_088471761.1
Subsystem: Propanoate metabolism

1. Acetoacetate:CoA ligase (AMP-forming), EC 6.2.1.16
   ATP + CoA + Acetoacetate → PPi + AMP + H+ + Acetoacetyl-CoA  (cytosol)
   Genes: WP_201791866.1 or WP_088472899.1 or WP_088472700.1 or WP_088472204.1 or WP_088473008.1 or WP_088474197.1 or WP_088471594.1 or WP_088474098.1 or WP_088472731.1 or WP_088471707.1 or WP_088470988.1 or WP_088473895.1 or WP_088473216.1 or WP_158213661.1 or WP_088472381.1 or WP_088473339.1 or WP_088471707.1
Subsystem: Butanoate metabolism

1. dihydronicotinamide adenine dinucleotide-coenzyme Q reductase, EC 1.6.5.2, 1.6.5.3, 1.6.5.9
   NADH + H+ + Ubiquinone-8 → NAD + Ubiquinol-8  (cytosol)
   Genes: WP_088471249.1 or WP_088472357.1 or WP_088473487.1 or WP_088473835.1 or WP_164499253.1
2. fumarate reductase complex (i.e. FRD, involved in anaerobic respiration, repressed in aerobic respiration), EC 1.3.5.1, 1.3.99.1
   Succinate + Ubiquinone-8 ⇌ Fumarate + Ubiquinol-8  (cytosol)
   Genes: (WP_088472832.1 and WP_088472833.1) or WP_088472509.1 or WP_088472831.1
Subsystem: aerobic respiration I (cytochrome c)

1. Stearoyl-CoA hydrolase, EC 3.1.2.2
   H2O + strcoa → CoA + H+ + ocdca  (cytosol)
   Genes: WP_237245822.1
Subsystem: Biosynthesis of unsaturated fatty acids

1. adenosine 3',5'-bisphosphate,sulfite:oxidized-thioredoxin oxidoreductase (3'-phosphoadenosine-5'-phosphosulfate -forming), EC 1.8.4.8
   3-phosphoadenylylsulfate + trdrd → Adenosine 3-5-bisphosphate + H+ + Sulfite + trdox  (cytosol)
   Genes: WP_088472922.1 or WP_088473878.1
2. hydrogen-sulfide:NADP+ oxidoreductase, EC 1.8.1.2, 1.8.2.2
   3 H2O + 3 NADP + H2S ⇌ 3 NADPH + 3 H+ + Sulfite  (cytosol)
   Genes: WP_088473876.1
Subsystem: Sulfur metabolism

1. acyl-coenzyme A ligase, EC 6.2.1.3
   ATP + CoA + ocdca → PPi + AMP + H+ + strcoa  (cytosol)
   Genes: WP_201791866.1 or WP_088472899.1 or WP_088472700.1 or WP_088472204.1 or WP_088473008.1 or WP_088474197.1 or WP_088471594.1 or WP_088474098.1 or WP_088472731.1 or WP_088471707.1 or WP_088470988.1 or WP_088473895.1 or WP_088473216.1 or WP_158213661.1 or WP_088472381.1 or WP_088473339.1
2. acyl-coenzyme A ligase, EC 6.2.1.3
   ATP + CoA + Myristic acid → PPi + AMP + H+ + Myristoyl-CoA  (cytosol)
   Genes: WP_201791866.1 or WP_088472899.1 or WP_088472700.1 or WP_088472204.1 or WP_088473008.1 or WP_088474197.1 or WP_088471594.1 or WP_088474098.1 or WP_088472731.1 or WP_088471707.1 or WP_088470988.1 or WP_088473895.1 or WP_088473216.1 or WP_158213661.1 or WP_088472381.1 or WP_088473339.1
Subsystem: long-chain fatty acid activation

1. isobutyryl-CoA dehydrogenase, EC 1.3.8.-
   FADH2 + Methacrylyl-CoA → FAD + H+ + Isobutyryl-CoA  (cytosol)
   Genes: WP_088471771.1
Subsystem: L-valine degradation I

1. Succinate:(acceptor) oxidoreductase, EC 1.3.99.1
   Fumarate + FADH2 → FAD + Succinate + H+  (cytosol)
   Genes: WP_088472833.1 or WP_088472832.1
Subsystem: Carbon fixation pathways in prokaryotes

1. AMID5, EC 3.5.1.4
   Acrylamide + H2O → Acrylate + NH3  (cytosol)
   Genes: WP_088473265.1
Subsystem: Styrene degradation

1. Malonyl-CoA:4-Coumaroyl-CoA malonyltransferase(cyclizing), EC 2.3.1.74
   4-Coumaroyl-CoA + 3 H+ + 3 Malonyl-CoA → Isosalipurpol + 4 CoA + 3 CO2  (cytosol)
   Genes: WP_088473712.1
Subsystem: Flavonoid biosynthesis

1. (S)-dihydroorotate:quinone oxidoreductase, EC 1.3.3.1, 1.3.5.2
   S-Dihydroorotate + Ubiquinone-8 → Orotate + Ubiquinol-8  (cytosol)
   Genes: WP_088473168.1
Subsystem: superpathway of histidine, purine, and pyrimidine biosynthesis

1. acyl-[acyl-carrier-protein] synthetase  (n-C10:0), EC 6.2.1.20
   Decanoate + ATP + ACP → PPi + AMP + H+ + Decanoyl-ACP  (cytosol)
   Genes: WP_003039428.1 or WP_088472186.1
Subsystem: 9-decynoate biosynthesis

1. L-alanyl-gamma-glutamate epimerase, EC 5.1.1.-, 5.1.1.20
   L-alanine-D-glutamate ⇌ L-alanine-L-glutamate  (cytosol)
   Genes: WP_088472679.1 or WP_088471071.1 or WP_088471073.1 or WP_088471952.1 or WP_088471413.1
Subsystem: muropeptide degradation

1. glycinamide ribonucleotide transformylase, EC 2.1.2.-
   ATP + Formate + GAR → ADP + Phosphate + H+ + N-Formyl-GAR  (cytosol)
   Genes: WP_088474450.1
Subsystem: superpathway of purine nucleotides de novo biosynthesis II

1. D-glucose-6-phosphate:NADP+ 1-oxidoreductase, EC 1.1.1.363, 1.1.1.49
   NADP + D-glucose-6-phosphate ⇌ NADPH + H+ + 6-phospho-D-glucono-1-5-lactone  (cytosol)
   Genes: WP_272897618.1
Subsystem: pentose phosphate pathway (oxidative branch) I

1. Palmitoyl-CoA:L-serine C-palmitoyltransferase (decarboxylating), EC 2.3.1.50
   L-Serine + H+ + Palmitoyl-CoA → 3-Dehydrosphinganine + CoA + CO2  (cytosol)
   Genes: WP_088472187.1
Subsystem: Sphingolipid metabolism

1. thiamin phosphate synthase, EC 2.5.1.3
   (2R,5Z)-4-methyl-5-[2-(phosphonatooxy)ethylidene]-2,5-dihydro-1,3-thiazole-2-carboxylate + 2 H+ + 4-Amino-2-methyl-5-diphosphomethylpyrimidine → CO2 + PPi + Thiamine phosphate  (cytosol)
   Genes: WP_088470740.1
Subsystem: thiamine diphosphate biosynthesis I (E. coli)

1. L-lysine:8-amino-7-oxononanoate aminotransferase, EC 2.6.1.105
   L-Lysine + 8-Amino-7-oxononanoate ⇌ Allysine + 7-8-Diaminononanoate  (cytosol)
   Genes: WP_088474233.1
Subsystem: biotin biosynthesis II

1. pyruvate:NAD+ 2-oxidoreductase (CoA-acetylating), EC 1.2.1.-, 1.2.1.M10, 1.2.4.1
   NAD + CoA + Pyruvate → NADH + CO2 + Acetyl-CoA  (cytosol)
   Genes: WP_088471207.1 or WP_088470888.1 or WP_088470887.1 or WP_088471208.1 or WP_088472693.1 or WP_088472226.1
Subsystem: pyruvate fermentation to acetate and lactate I

1. rxn43581_c0, EC 1.17.7.3
   Oxidized-flavodoxins + H2O + 1-Hydroxy-2-methyl-2-butenyl 4-diphosphate ⇌ Reduced-flavodoxins + 2 H+ + 2-C-methyl-D-erythritol2-4-cyclodiphosphate  (cytosol)
   Genes: WP_088473510.1
Subsystem: methylerythritol phosphate pathway I

1. octanoyl:GcvH transferase, EC 2.3.1.181
   Gcv-H + Octanoyl-ACP ⇌ N(6)-octanoyl-L-lysine residue + H+ + ACP  (cytosol)
   Genes: WP_088470780.1
Subsystem: lipoate biosynthesis and incorporation III (Bacillus)

1. RXN-8243
   H2O2 + 2-Oxo-6-aminocaproate → 5-Aminopentanoate + H2O + CO2  (cytosol)
Subsystem: L-lysine degradation VII

1. D-arabinose-5-phosphate aldose-ketose-isomerase, EC 5.3.1.13
   D-Ribulose5-phosphate → D-Arabinose5-phosphate  (cytosol)
Subsystem: superpathway of (Kdo)2-lipid A biosynthesis

1. heptosyltransferase I (LPS core synthesis), EC 2.4.-.-
   kdo2-lipid a + ADP-L-glycero-D-manno-heptose + 3 H+ → heptosyl-kdo2-lipidA + ADP  (cytosol)
2. heptosyltransferase II (LPS core synthesis), EC 2.-.-.-
   ADP-L-glycero-D-manno-heptose + heptosyl-kdo2-lipidA → ADP + heptosyl-heptosyl-kdo2-lipidA  (cytosol)
Subsystem: Lipid A-core biosynthesis (E. coli K-12)

1. pyridoxal 5'-phosphate synthase (glutamine hydrolyzing), EC 4.3.3.6
   L-Glutamine + ribose-5-phosphate + Glyceraldehyde3-phosphate → 3 H2O + Phosphate + Pyridoxal phosphate + L-Glutamate + H+  (cytosol)
Subsystem: pyridoxal 5'-phosphate biosynthesis II

1. acetoacetyl-[acyl-carrier protein] reductase, EC 1.1.1.100
   NADPH + H+ + Acetoacetyl-ACP → Beta-3-hydroxybutyryl-ACPs + NADP  (cytosol)
Subsystem: superpathway of fatty acid biosynthesis II (plant)

1. beta-hydroxybutyryl acyl carrier protein dehydrase, EC 4.2.1.58
   Beta-3-hydroxybutyryl-ACPs → Crotonyl-ACPs + H2O  (cytosol)
Subsystem: fatty acid elongation -- saturated

1. Crotonyl-[acyl-carrier protein] reductase (NADP), EC 1.3.1.39
   NADPH + H+ + Crotonyl-ACPs → NADP + Butyryl-ACP  (cytosol)
Subsystem: palmitate biosynthesis I (animals and fungi)

1. CphA (ambiguous), EC 6.3.2.29
   [L-4-(L-arginin-2-N-yl)aspartic acid]n + ATP + L-Aspartate → Cyanophycin-aspartate + ADP + Phosphate  (cytosol)
2. cyanophycin synthase (L-arginine-adding), EC 6.3.2.30
   ATP + L-Arginine + Cyanophycin-aspartate → ADP + Phosphate + [L-4-(L-arginin-2-N-yl)aspartic acid]n  (cytosol)
Subsystem: cyanophycin metabolism